AGORA2 Bacillus subtilis subsp subtilis str BAB 1: Thiamine metabolism
Organism: Bacillus subtilis subsp subtilis str BAB 1
12 reactions and 14 genes.

1. 4-amino-5-hydroxymethyl-2-methylpyrimidine synthetase (AHMMPS)
   5-amino-1-(5-phospho-D-ribosyl)imidazole + H2O → 4-Amino-5-hydroxymethyl-2-methylpyrimidine + glycolaldehyde + 0.5 O2 + phosphate  (cytosol)
   Genes: I653_RS04640
   MetaNetX MNXR80464

2. hydroxymethylpyrimidine kinase (ATP) (HMPK1), EC 2.7.1.49
   4-Amino-5-hydroxymethyl-2-methylpyrimidine + ATP → 4-Amino-2-methyl-5-phosphomethylpyrimidine + ADP + H+  (cytosol)
   Genes: I653_RS06105
   MetaNetX MNXR2985

3. phosphomethylpyrimidine kinase (PMPK), EC 2.7.4.7
   4-Amino-2-methyl-5-phosphomethylpyrimidine + ATP → 2-Methyl-4-amino-5-hydroxymethylpyrimidine diphosphate + ADP  (cytosol)
   Genes: I653_RS06105
   MetaNetX MNXR69768

4. thiamine-phosphate diphosphorylase (TMPPP), EC 2.5.1.3
   2-Methyl-4-amino-5-hydroxymethylpyrimidine diphosphate + 4-Methyl-5-(2-phosphoethyl)-thiazole + H+ → Diphosphate + Thiamin monophosphate  (cytosol)
   Genes: I653_RS18555
   MetaNetX MNXR55960

5. thiamine-phosphate kinase (TMPK), EC 2.7.4.16
   ATP + Thiamin monophosphate → ADP + Thiamine diphosphate  (cytosol)
   Genes: I653_RS03145

6. 4-amino-2-methyl-5-phosphomethylpyrimidine synthetase (AMPMS2)
   5-amino-1-(5-phospho-D-ribosyl)imidazole + H2O + NAD+ → 4-Amino-2-methyl-5-phosphomethylpyrimidine + 2 Formate + 3 H+ + NADH  (cytosol)
   MetaNetX MNXR68362

7. Glycine oxidase (GLYO), EC 1.4.3.19
   Glycine + O2 → Hydrogen peroxide + Iminoglycine  (cytosol)
   Genes: I653_RS06085
   MetaNetX MNXR94114

8. Glycine oxidase (GLYO1), EC 1.4.3.19, 1.4.3.3
   Glycine + H2O + O2 → glyoxylate + Hydrogen peroxide + Ammonium  (cytosol)
   Genes: I653_RS06085

9. thiazole phosphate synthesis (THZPSN)
   ATP + L-cysteine + 1-deoxy-D-xylulose 5-phosphate + L-tyrosine → 4-Hydroxy-benzyl alcohol + 4-Methyl-5-(2-phosphoethyl)-thiazole + L-alanine + AMP + CO2 + H2O + H+ + Diphosphate  (cytosol)
   Genes: I653_RS06100 and unknown gene and I653_RS06090 and (I653_RS13080 or I653_RS12895 or I653_RS01500) and I653_RS06095 and unknown gene
   MetaNetX MNXR69971

10. Thiamin Pyrophosphokinase (Ec 2.7.6.2) (TMDPK)
   ATP + Thiamin → AMP + H+ + Thiamine diphosphate  (cytosol)
   Genes: I653_RS08185
   KEGG R00619; MetaNetX MNXR104886

11. thiaminase (TMN), EC 3.5.99.2
   H2O + Thiamin → 4-Amino-5-hydroxymethyl-2-methylpyrimidine + 4-Methyl-5-(2-hydroxyethyl)-thiazole + H+  (cytosol)
   Genes: I653_RS06075
   MetaNetX MNXR5106

12. hydroxyethylthiazole kinase (HETZK), EC 2.7.1.50
   4-Methyl-5-(2-hydroxyethyl)-thiazole + ATP → 4-Methyl-5-(2-phosphoethyl)-thiazole + ADP + H+  (cytosol)
   Genes: I653_RS18560
   MetaNetX MNXR2946